One subsystem of new_model_v2 (LewisLabUCSD/celegans_reconciliation), a genome-scale metabolic model of an organism or community that the file does not name: 16 reactions and 24 genes.

1. Homogentisate:oxygen 1,2-oxidoreductase (decyclizing)
   O2 + Homogentisate -> H+ + 4-Maleylacetoacetate  (cytosol)
   Genes: W06D4.1

2. 4-Maleylacetoacetate cis-trans-isomerase
   4-Maleylacetoacetate -> 4-Fumarylacetoacetate  (cytosol)
   Genes: Y53G8B.1 or D1053.1 or Y71F9AL.5

3. 4-fumarylacetoacetate fumarylhydrolase
   H2O + 4-Fumarylacetoacetate -> H+ + Fumarate + Acetoacetate  (cytosol)
   Genes: K10C2.4

4. L-Tyrosine:oxygen oxidoreductase
   O2 + 2 L-Tyrosine -> 2 3,4-Dihydroxy-L-phenylalanine  (cytosol)
   Genes: C02C2.1 or K08E3.1 or F21C3.2 or C34G6.2 or Y44E3B.2 or Y73B6BL.1

5. L-Tyrosine,L-dopa:oxygen oxidoreductase
   O2 + 2 3,4-Dihydroxy-L-phenylalanine -> 2 H2O + 2 Dopaquinone  (cytosol)
   Genes: C02C2.1 or K08E3.1 or F21C3.2 or C34G6.2 or Y44E3B.2 or Y73B6BL.1

6. melanine biosynthesis (merged)
   0.5 O2 + 2 Dopaquinone -> H2O + CO2 + 3,4-Dihydroxy-L-phenylalanine + Indole-5,6-quinone  (cytosol)
   Genes: C02C2.1 or K08E3.1 or F21C3.2 or C34G6.2 or Y44E3B.2 or Y73B6BL.1

7. 3,4-Dihydroxy-L-phenylalanine carboxy-lyase
   H+ + 3,4-Dihydroxy-L-phenylalanine -> CO2 + Dopamine  (cytosol)
   Genes: C05D2.4 or C05D2.3 or ZK829.2 or K01C8.3

8. 3,4-dihydroxyphenetylamine,ascorbate:oxygen oxidoreductase (beta-hydroxylating)
   O2 + Dopamine + L-Ascorbate -> H2O + Dehydroascorbate + Norepinephrine  (cytosol)
   Genes: H13N06.6

9. 4-[(1R)-2-Amino-1-hydroxyethyl]-1,2-benzenediol:oxygen oxidoreductase (deaminating) (flavin-containing)
   H2O + O2 + Norepinephrine -> Hydrogen peroxide + Ammonium + 3,4-Dihydroxymandelaldehyde  (cytosol)
   Genes: B0019.1

10. 3,4-dihydroxyphenylethyleneglycol:NAD+ oxidoreductase
   Nicotinamide adenine dinucleotide + 3,4-Dihydroxyphenylethyleneglycol <-> H+ + Nicotinamide adenine dinucleotide - reduced + 3,4-Dihydroxymandelaldehyde  (cytosol)
   Genes: D2063.1 or H24K24.3 or K12G11.3 or K12G11.4 or Y50D4C.2

11. melanine biosynthesis (last step)
   O2 + Indole-5,6-quinone <-> H2O + Eumelanin  (cytosol)
   Genes: unknown gene

12. L-tyrosine carboxy-lyase (tyramine-forming)
   H+ + L-Tyrosine -> CO2 + Tyramine  (cytosol)
   Genes: C05D2.4 or C05D2.3 or ZK829.2 or K01C8.3

13. Tyramine:oxygen oxidoreductase (deaminating) (flavin-containing)
   H2O + O2 + Tyramine -> Hydrogen peroxide + Ammonium + 4-Hydroxyphenylacetaldehyde  (cytosol)
   Genes: B0019.1

14. 4-Hydroxyphenylacetaldehyde:NAD+ oxidoreductase
   H2O + Nicotinamide adenine dinucleotide + 4-Hydroxyphenylacetaldehyde <-> 2 H+ + Nicotinamide adenine dinucleotide - reduced + 4-Hydroxyphenylacetate  (cytosol)
   Genes: T08B1.3

15. 4-Hydroxyphenylacetaldehyde:NADP+ oxidoreductase
   H2O + Nicotinamide adenine dinucleotide phosphate + 4-Hydroxyphenylacetaldehyde <-> 2 H+ + Nicotinamide adenine dinucleotide phosphate - reduced + 4-Hydroxyphenylacetate  (cytosol)
   Genes: T08B1.3

16. L-Tyrosine,tetrahydrobiopterin:oxygen oxidoreductase (3-hydroxylating) (Dihydrobiopterin forming)
   O2 + L-Tyrosine + Tetrahydrobiopterin -> H2O + 3,4-Dihydroxy-L-phenylalanine + 6,7-Dihydrobiopterin  (cytosol)
   Genes: B0432.5

Genes: W06D4.1, Y53G8B.1, D1053.1, Y71F9AL.5, K10C2.4, C02C2.1, K08E3.1, F21C3.2, C34G6.2, Y44E3B.2, Y73B6BL.1, C05D2.4, C05D2.3, ZK829.2, K01C8.3, D2063.1, H24K24.3, K12G11.3, K12G11.4, Y50D4C.2, B0432.5, H13N06.6, T08B1.3, B0019.1

Subsystem: Tyrosine metabolism